miBC2022_Adlercreutzia_agrestimuris_DSM109821-draft (thh32/MiMiC2): pyrimidine deoxyribonucleotides de novo biosynthesis I
Organism: an organism or community that the file does not name
16 reactions and 20 genes.

reaction | equation | compartment | EC | gene rule | PMID
ATP phosphohydrolase (protein-secreting) | H2O + ATP => H+ + ADP + Phosphate | cytosol | 7.6.2.2, 3.6.3.44 | (NODE_1_length_816679_cov_539.332728_484249_485409 and NODE_1_length_816679_cov_539.332728_329352_330095 and (NODE_1_length_816679_cov_539.332728_147968_146169 or NODE_1_length_816679_cov_539.332728_520717_521466 or NODE_1_length_816679_cov_539.332728_47968_47228 or NODE_2_length_567955_cov_523.335866_520178_521935 or NODE_2_length_567955_cov_523.335866_518546_520090 or NODE_3_length_287758_cov_510.490171_201503_200043 or NODE_3_length_287758_cov_510.490171_186939_188396 or NODE_4_length_266613_cov_517.360375_85583_86503 or NODE_4_length_266613_cov_517.360375_52286_50829 or NODE_4_length_266613_cov_517.360375_169634_168867 or NODE_4_length_266613_cov_517.360375_170632_169898 or NODE_4_length_266613_cov_517.360375_41180_39699) and NODE_3_length_287758_cov_510.490171_235053_232186 and NODE_4_length_266613_cov_517.360375_124976_126526 and NODE_4_length_266613_cov_517.360375_127494_128855 and NODE_4_length_266613_cov_517.360375_126546_127436) or NODE_5_length_122310_cov_510.707076_106621_107301 | -
NAD+ phosphohydrolase | H2O + NAD => 2 H+ + AMP + Nicotinamide ribonucleotide | cytosol | 3.6.1.23, 3.6.1.9, 3.6.1.19 | NODE_1_length_816679_cov_539.332728_216313_215471 | -
FAD nucleotidohydrolase | H2O + FAD => 2 H+ + AMP + FMN | cytosol | 3.6.1.23, 3.6.1.9, 3.6.1.19 | NODE_1_length_816679_cov_539.332728_216313_215471 | -
UDP-glucose glucophosphohydrolase | H2O + UDP-glucose => 2 H+ + UMP + Glucose-1-phosphate | cytosol | 3.6.1.23, 3.6.1.9, 3.6.1.19 | NODE_1_length_816679_cov_539.332728_216313_215471 | -
GTP diphosphohydrolase (diphosphate-forming) | H2O + GTP => 2 H+ + PPi + GMP | cytosol | 3.6.1.23, 3.6.1.9, 3.6.1.19 | NODE_1_length_816679_cov_539.332728_216313_215471 | -
3'-phosphoadenylyl-sulfate sulfohydrolase | H2O + 3-phosphoadenylylsulfate => 2 H+ + Adenosine 3-5-bisphosphate + Sulfate | cytosol | 3.6.1.23, 3.6.1.9, 3.6.1.19 | NODE_1_length_816679_cov_539.332728_216313_215471 | -
Uridine triphosphate pyrophosphohydrolase | H2O + UTP => 2 H+ + PPi + UMP | cytosol | 3.6.1.23, 3.6.1.9, 3.6.1.19 | NODE_1_length_816679_cov_539.332728_216313_215471 | -
Inosine 5'-triphosphate pyrophosphohydrolase | H2O + ITP => 2 H+ + PPi + IMP | cytosol | 3.6.1.23, 3.6.1.9, 3.6.1.19 | NODE_1_length_816679_cov_539.332728_216313_215471 | -
2'-Deoxyguanosine 5'-triphosphate diphosphohydrolase | H2O + dGTP => 2 H+ + PPi + dGMP | cytosol | 3.6.1.23, 3.6.1.9, 3.6.1.19 | NODE_1_length_816679_cov_539.332728_216313_215471 | -
dUTP nucleotidohydrolase | H2O + dUTP => 2 H+ + PPi + dUMP | cytosol | 3.6.1.23, 3.6.1.9, 3.6.1.19 | NODE_1_length_816679_cov_539.332728_216313_215471 | -
XTP pyrophosphohydrolase | H2O + XTP => 2 H+ + PPi + XMP | cytosol | 3.6.1.23, 3.6.1.9, 3.6.1.19 | NODE_1_length_816679_cov_539.332728_216313_215471 | -
Deamino-NAD+ nucleotidohydrolase | H2O + Deamido-NAD => 2 H+ + AMP + Nicotinate ribonucleotide | cytosol | 3.6.1.23, 3.6.1.9, 3.6.1.19 | NODE_1_length_816679_cov_539.332728_216313_215471 | -
Dephospho-CoA nucleotidohydrolase | H2O + Dephospho-CoA => 2 H+ + AMP + Phosphopantetheine | cytosol | 3.6.1.23, 3.6.1.9, 3.6.1.19 | NODE_1_length_816679_cov_539.332728_216313_215471 | -
2'-Deoxyinosine-5'-triphosphate pyrophosphohydrolase | H2O + dITP => 2 H+ + PPi + dIMP | cytosol | 3.6.1.23, 3.6.1.9, 3.6.1.19 | NODE_1_length_816679_cov_539.332728_216313_215471 | -
Dinucleotide nucleotidohydrolase | H2O + Dinucleotide => 2 Mononucleotide | cytosol | 3.6.1.23, 3.6.1.9, 3.6.1.19 | NODE_1_length_816679_cov_539.332728_216313_215471 | -
inosine triphosphate pyrophosphatase | H2O + 6-Thioinosine-5'-triphosphate => H+ + PPi + 6-Thioinosine 5'-monophosphate | cytosol | 3.6.1.23, 3.6.1.9, 3.6.1.19 | NODE_1_length_816679_cov_539.332728_216313_215471 | -